One subsystem of SRR9206214.asm1 (Gibbons-Lab/2021_microbiome_course_data), a genome-scale metabolic model of an organism or community that the file does not name: 3 reactions and 4 genes.
The model file names no subsystems; reactions are grouped by the subsystem or pathway that their identifiers have in BiGG, VMH, KEGG or MetaCyc, so a group may be only a fragment of its pathway.

reaction | equation | compartment | EC | gene rule | PMID
Dihydrofolate reductase (NAD+) | 7,8-Dihydrofolate + H+ + NADH → NAD+ + 5,6,7,8-Tetrahydrofolate | cytosol | 1.5.1.3 | k141_37_12 | -
Glycine cleavage complex | S Aminomethyldihydrolipoylprotein CH6NS2X + 5,6,7,8-Tetrahydrofolate → Dihydrolipolprotein H2S2X + 5,10-Methylenetetrahydrofolate + Ammonium | cytosol | 2.1.2.10 | k141_84_89 or (k141_47_52 and k141_84_89) | -
FGFT_1 | N1-(5-Phospho-D-ribosyl)glycinamide + H2O + 5,10-Methenyltetrahydrofolate → N2-Formyl-N1-(5-phospho-D-ribosyl)glycinamide + 2 H+ + 5,6,7,8-Tetrahydrofolate | cytosol | - | k141_49_381 | -

Subsystem: One carbon pool by folate